One subsystem of Capsella_grandiflora_SEED_model (dengxiao01/model_contorl), a genome-scale metabolic model of Capsella grandiflora: 18 reactions and 30 genes.
The model file names no subsystems; reactions are grouped by the subsystem or pathway that their identifiers have in BiGG, VMH, KEGG or MetaCyc, so a group may be only a fragment of its pathway.

reaction | equation | compartment | EC | gene rule | PMID
Chorismate pyruvatemutase | Chorismate → Prephenate | cytosol_0 | 5.4.99.5 | Cagra.1398s0027.1 or Cagra.0355s0001.1 or Cagra.0537s0023.1 | -
Phosphoenolpyruvate D erythrose 4 phosphate C 1 carboxyvinyltransferase phosphate hydrolysing 2 carboxy 2 oxoethyl forming d0 | H2O + Phosphoenolpyruvate + D-Erythrose4-phosphate → Phosphate + DAHP | stroma_0 | 2.5.1.54, 4.1.2.15 | Cagra.0844s0046.1 or Cagra.0114s0061.1 | -
2 Dehydro 3 deoxy D arabino heptonate 7 phosphate phosphate lyase cyclyzing d0 | DAHP → Phosphate + 5-Dehydroquinate | stroma_0 | 4.2.3.4 | Cagra.10427s0021.1 | -
3-Dehydroquinate hydro-lyase | 5-Dehydroquinate → H2O + 3-Dehydroshikimate | stroma_0 | 4.2.1.10 | Cagra.0922s0012.1 or Cagra.24395s0005.1 | -
Shikimate NADP plus 3 oxidoreductase d0 | NADP + Shikimate ⇌ NADPH + H+ + 3-Dehydroshikimate | stroma_0 | 1.1.1.25, 1.1.1.282 | Cagra.0922s0012.1 or Cagra.24395s0005.1 | -
ATP:shikimate 3-phosphotransferase | ATP + Shikimate → ADP + H+ + 3-phosphoshikimate | stroma_0 | 2.7.1.71 | Cagra.2374s0044.1 | -
Phosphoenolpyruvate 3 phosphoshikimate 5 O 1 carboxyvinyl transferase d0 | Phosphoenolpyruvate + 3-phosphoshikimate ⇌ Phosphate + 5-O--1-Carboxyvinyl-3-phosphoshikimate | stroma_0 | 2.5.1.19 | Cagra.0698s0031.1 | -
5 O 1 Carboxyvinyl 3 phosphoshikimate phosphate lyase chorismate forming d0 | 5-O--1-Carboxyvinyl-3-phosphoshikimate → Phosphate + Chorismate | stroma_0 | 4.2.3.5 | Cagra.0932s0015.1 | -
Chorismate pyruvatemutase | Chorismate → Prephenate | stroma_0 | 5.4.99.5 | Cagra.1398s0027.1 or Cagra.0355s0001.1 or Cagra.0537s0023.1 | -
glutamate prephenate aminotransferase d0 | L-Glutamate + Prephenate ⇌ 2-Oxoglutarate + Pretyrosine | stroma_0 | 2.6.1.79 | Cagra.1393s0003.1 | -
L-Arogenate hydro-lyase (decarboxylating) | H+ + Pretyrosine → H2O + CO2 + L-Phenylalanine | stroma_0 | 4.2.1.51, 4.2.1.91 | (Cagra.3374s0004.1 or Cagra.2968s0002.1 or Cagra.0568s0088.1 or Cagra.0133s0110.1 or Cagra.7455s0003.1 or Cagra.4395s0015.1) or (Cagra.0568s0088.1 or Cagra.0133s0110.1 or Cagra.4395s0015.1) | -
arogenic dehydrogenase ambiguous d0 | NADP + Pretyrosine → NADPH + CO2 + L-Tyrosine | stroma_0 | 1.3.1.78, 1.3.1.79 | Cagra.2238s0053.1 or Cagra.17944s0005.1 | -
anthranilate synthetase d0 | L-Glutamine + Chorismate → Pyruvate + L-Glutamate + H+ + Anthranilate | stroma_0 | 4.1.3.27 | Cagra.2231s0011.1 or Cagra.0925s0002.1 | -
N 5 Phospho D ribosylanthranilate pyrophosphate phosphoribosyl transferase d0 | Anthranilate + PRPP → PPi + H+ + N-5-phosphoribosyl-anthranilate | stroma_0 | 2.4.2.18 | Cagra.6254s0042.1 | -
PRA isomerase d0 | N-5-phosphoribosyl-anthranilate ⇌ 1-(2-carboxyphenylamino)-1-deoxyribulose 5-phosphate | stroma_0 | 5.3.1.24 | Cagra.1504s0060.1 | -
1 2 Carboxyphenylamino 1 deoxy D ribulose 5 phosphate carboxy lyasecyclizing d0 | H+ + 1-(2-carboxyphenylamino)-1-deoxyribulose 5-phosphate → H2O + CO2 + Indoleglycerol phosphate | stroma_0 | 4.1.1.48 | Cagra.2387s0007.1 or Cagra.14026s0001.1 | -
tryptophan synthase alpha d0 | Indoleglycerol phosphate ⇌ Glyceraldehyde3-phosphate + indol | stroma_0 | 4.1.2.8, 4.2.1.20 | Cagra.0562s0053.1 | -
L serine hydro lyase adding indole L tryptophan forming d0 | L-Serine + indol ⇌ H2O + L-Tryptophan | stroma_0 | 4.2.1.122, 4.2.1.20 | Cagra.1696s0048.1 or Cagra.0568s0064.1 or Cagra.1629s0053.1 | -

Genes: Cagra.6254s0042.1, Cagra.0932s0015.1, Cagra.1398s0027.1, Cagra.0355s0001.1, Cagra.0537s0023.1, Cagra.0844s0046.1, Cagra.0114s0061.1, Cagra.2374s0044.1, Cagra.0922s0012.1, Cagra.24395s0005.1, Cagra.10427s0021.1, Cagra.0698s0031.1, Cagra.2387s0007.1, Cagra.14026s0001.1, Cagra.3374s0004.1, Cagra.2968s0002.1, Cagra.0568s0088.1, Cagra.0133s0110.1, Cagra.7455s0003.1, Cagra.4395s0015.1, Cagra.2238s0053.1, Cagra.17944s0005.1, Cagra.1696s0048.1, Cagra.0568s0064.1, Cagra.1629s0053.1, Cagra.2231s0011.1, Cagra.0925s0002.1, Cagra.1504s0060.1, Cagra.1393s0003.1, Cagra.0562s0053.1

Subsystem: Phenylalanine, tyrosine and tryptophan biosynthesis